Pathway: Biosynthesis of cofactors - Rickettsiales bacterium Ac37b
KEGG pathway rbt01240
Organism: Rickettsiales bacterium Ac37b (Prokaryotes > Bacteria > Alphaproteobacteria > unclassified Rickettsiales)
The steps and any description are KEGG's general ones. This genome's genes are matched to them by orthology.
Class: Pathway map

## Pyrimidine ribonucleotide biosynthesis, UMP => UDP/UTP,CDP/CTP (module M00052, complete in this genome)
Step 1: UMP <=> UDP. ATP + UMP <=> ADP + UDP (R00158, EC 2.7.4.22). Catalysed by uridylate kinase: pyrH (NOVO_03160).
Step 2: UDP <=> UTP. ATP + UDP <=> ADP + UTP (R00156, EC 2.7.4.6). Catalysed by nucleoside-diphosphate kinase: ndk (NOVO_03900).
Step 3: UTP => CTP. ATP + UTP + Ammonia <=> ADP + Orthophosphate + CTP (R00571, EC 6.3.4.2). Catalysed by CTP synthase: pyrG (NOVO_02275). Alternatively: ATP + UTP + L-Glutamine + H2O <=> ADP + Orthophosphate + CTP + L-Glutamate (R00573, EC 6.3.4.2). Catalysed by CTP synthase: pyrG.
Step 4: CTP <=> CDP. ATP + CDP <=> ADP + CTP (R00570, EC 2.7.4.6). Catalysed by nucleoside-diphosphate kinase: ndk.

## Biotin biosynthesis, pimeloyl-ACP/CoA => biotin (module M00123, complete in this genome)
Step 1: Pimeloyl-[acyl-carrier protein] => 8-Amino-7-oxononanoate. Pimeloyl-[acyl-carrier protein] + L-Alanine <=> 8-Amino-7-oxononanoate + Acyl-carrier protein + CO2 (R10124, EC 2.3.1.47). Catalysed by 8-amino-7-oxononanoate synthase: bioF (NOVO_01545).
Step 2: New starting compound: Pimeloyl-CoA => 8-Amino-7-oxononanoate. Pimeloyl-CoA + L-Alanine <=> 8-Amino-7-oxononanoate + CoA + CO2 (R03210, EC 2.3.1.47). Catalysed by 8-amino-7-oxononanoate synthase: bioF.
Step 3: 8-Amino-7-oxononanoate => 7,8-Diaminononanoate. S-Adenosyl-L-methionine + 8-Amino-7-oxononanoate <=> S-Adenosyl-4-methylthio-2-oxobutanoate + 7,8-Diaminononanoate (R03231, EC 2.6.1.62). Catalysed by adenosylmethionine---8-amino-7-oxononanoate aminotransferase: bioA (NOVO_00220).
Step 4: 7,8-Diaminononanoate => Dethiobiotin. ATP + 7,8-Diaminononanoate + CO2 <=> ADP + Orthophosphate + Dethiobiotin (R03182, EC 6.3.3.3). Catalysed by dethiobiotin synthetase: bioD (NOVO_03275).
Step 5: Dethiobiotin => Biotin. Dethiobiotin + Sulfur donor + 2 S-Adenosyl-L-methionine + 2 e- + 2 H+ <=> Biotin + 2 L-Methionine + 2 5'-Deoxyadenosine (R01078, EC 2.8.1.6). Catalysed by biotin synthase: bioB (NOVO_06375).

## Adenine ribonucleotide biosynthesis, IMP => ADP,ATP (module M00049, complete in this genome)
Step 1: IMP => N6-(1,2-Dicarboxyethyl)-AMP. GTP + IMP + L-Aspartate <=> GDP + Orthophosphate + N6-(1,2-Dicarboxyethyl)-AMP (R01135, EC 6.3.4.4). Catalysed by adenylosuccinate synthase: purA (NOVO_05165).
Step 2: N6-(1,2-Dicarboxyethyl)-AMP => AMP. N6-(1,2-Dicarboxyethyl)-AMP <=> Fumarate + AMP (R01083, EC 4.3.2.2). Catalysed by adenylosuccinate lyase: purB (NOVO_06600).
Step 3: AMP => ADP. ATP + AMP <=> 2 ADP (R00127, EC 2.7.4.3). Catalysed by adenylate kinase: NOVO_06210.
Step 4: ADP => ATP. ATP + NDP <=> ADP + Nucleoside triphosphate (R00331, EC 2.7.4.6). Catalysed by nucleoside-diphosphate kinase: ndk.

## Lipoic acid biosynthesis, plants and bacteria, octanoyl-ACP => dihydrolipoyl-E2/H (module M00881, complete in this genome)
Step 1: Octanoyl-[acp] => [Lipoyl-carrier protein E2]-N6-octanoyl-L-lysine. Octanoyl-[acp] + Lipoyl-carrier protein E2 <=> [Lipoyl-carrier protein E2]-N6-octanoyl-L-lysine + Acyl-carrier protein (R12427, EC 2.3.1.181). Catalysed by lipoyl(octanoyl) transferase: lipB (NOVO_04415).
Step 2: [Lipoyl-carrier protein E2]-N6-octanoyl-L-lysine => Enzyme N6-(dihydrolipoyl)lysine. [Lipoyl-carrier protein E2]-N6-octanoyl-L-lysine + [Fe-S] cluster scaffold protein carrying a [4Fe-4S]2+ cluster + 2 S-Adenosyl-L-methionine + 2 Reduced [2Fe-2S] ferredoxin + 8 H+ <=> Enzyme N6-(dihydrolipoyl)lysine + [Fe-S] cluster scaffold protein + 2 Hydrogen sulfide + 4 Fe2+ + 2 L-Methionine + 2 5'-Deoxyadenosine + 2 Oxidized [2Fe-2S] ferredoxin (R12423, EC 2.8.1.8). Catalysed by lipoyl synthase: lipA (NOVO_03555).
Step 3: From the substrate of step 1: Octanoyl-[acp] => [Glycine cleavage system H]-N6-octanoyl-L-lysine. Octanoyl-[acp] + Glycine cleavage system H <=> [Glycine cleavage system H]-N6-octanoyl-L-lysine + Acyl-carrier protein (R12428, EC 2.3.1.181). Catalysed by lipoyl(octanoyl) transferase: lipB.
Step 4: [Glycine cleavage system H]-N6-octanoyl-L-lysine => Dihydrolipoylprotein. [Glycine cleavage system H]-N6-octanoyl-L-lysine + [Fe-S] cluster scaffold protein carrying a [4Fe-4S]2+ cluster + 2 S-Adenosyl-L-methionine + 2 Reduced [2Fe-2S] ferredoxin + 8 H+ <=> Dihydrolipoylprotein + [Fe-S] cluster scaffold protein + 2 Hydrogen sulfide + 4 Fe2+ + 2 L-Methionine + 2 5'-Deoxyadenosine + 2 Oxidized [2Fe-2S] ferredoxin (R12424, EC 2.8.1.8). Catalysed by lipoyl synthase: lipA.

## Glutathione biosynthesis, glutamate => glutathione (module M00118, complete in this genome)
Step 1: L-Glutamate => gamma-L-Glutamyl-L-cysteine. ATP + L-Glutamate + L-Cysteine <=> ADP + Orthophosphate + gamma-L-Glutamyl-L-cysteine (R00894, EC 6.3.2.2). Catalysed by glutamate---cysteine ligase: NOVO_06040.
Step 2: gamma-L-Glutamyl-L-cysteine => Glutathione. ATP + gamma-L-Glutamyl-L-cysteine + Glycine <=> ADP + Orthophosphate + Glutathione (R00497, EC 6.3.2.3). Catalysed by glutathione synthase: gshB (NOVO_05015).

## Pimeloyl-ACP biosynthesis, BioC-BioH pathway, malonyl-ACP => pimeloyl-ACP (module M00572, partly present)
Step 1: Malonyl-[acyl-carrier protein] => Malonyl-[acp] methyl ester. S-Adenosyl-L-methionine + Malonyl-[acyl-carrier protein] <=> S-Adenosyl-L-homocysteine + Malonyl-[acp] methyl ester (R09543, EC 2.1.1.197). Catalysed by malonyl-CoA O-methyltransferase: bioC (NOVO_03280).
Step 2: Malonyl-[acp] methyl ester => 3-Ketoglutaryl-[acp] methyl ester. Malonyl-[acp] methyl ester + Malonyl-[acyl-carrier protein] <=> 3-Ketoglutaryl-[acp] methyl ester + CO2 + Acyl-carrier protein (R10115, EC 2.3.1.179). Catalysed by 3-oxoacyl-[acyl-carrier-protein] synthase II: fabF (NOVO_03625).
Step 3: 3-Ketoglutaryl-[acp] methyl ester => 3-Hydroxyglutaryl-[acp] methyl ester. 3-Ketoglutaryl-[acp] methyl ester + NADPH + H+ <=> 3-Hydroxyglutaryl-[acp] methyl ester + NADP+ (R10116, EC 1.1.1.100). Catalysed by 3-oxoacyl-[acyl-carrier protein] reductase: fabG_1 (NOVO_03635).
Step 4: 3-Hydroxyglutaryl-[acp] methyl ester => Enoylglutaryl-[acp] methyl ester. 3-Hydroxyglutaryl-[acp] methyl ester <=> Enoylglutaryl-[acp] methyl ester + H2O (R10117, EC 4.2.1.59). Catalysed by 3-hydroxyacyl-[acyl-carrier-protein] dehydratase: fabZ (NOVO_03035).
Step 5: Enoylglutaryl-[acp] methyl ester => Glutaryl-[acp] methyl ester. Enoylglutaryl-[acp] methyl ester + NADPH + H+ <=> Glutaryl-[acp] methyl ester + NADP+ (R10118, EC 1.3.1.10). Catalysed by enoyl-[acyl-carrier protein] reductase I: fabI (NOVO_07570).
Step 6: Glutaryl-[acp] methyl ester => 3-Ketopimeloyl-[acp] methyl ester. Glutaryl-[acp] methyl ester + Malonyl-[acyl-carrier protein] <=> 3-Ketopimeloyl-[acp] methyl ester + CO2 + Acyl-carrier protein (R10119, EC 2.3.1.179). Catalysed by 3-oxoacyl-[acyl-carrier-protein] synthase II: fabF.
Step 7: 3-Ketopimeloyl-[acp] methyl ester => 3-Hydroxypimeloyl-[acp] methyl ester. 3-Ketopimeloyl-[acp] methyl ester + NADPH + H+ <=> 3-Hydroxypimeloyl-[acp] methyl ester + NADP+ (R10120, EC 1.1.1.100). Catalysed by 3-oxoacyl-[acyl-carrier protein] reductase: fabG_1.
Step 8: 3-Hydroxypimeloyl-[acp] methyl ester => Enoylpimeloyl-[acp] methyl ester. 3-Hydroxypimeloyl-[acp] methyl ester <=> Enoylpimeloyl-[acp] methyl ester + H2O (R10121, EC 4.2.1.59). Catalysed by 3-hydroxyacyl-[acyl-carrier-protein] dehydratase: fabZ.
Step 9: Enoylpimeloyl-[acp] methyl ester => Pimeloyl-[acyl-carrier protein] methyl ester. Enoylpimeloyl-[acp] methyl ester + NADPH + H+ <=> Pimeloyl-[acyl-carrier protein] methyl ester + NADP+ (R10122, EC 1.3.1.10). Catalysed by enoyl-[acyl-carrier protein] reductase I: fabI.
Step 10: Pimeloyl-[acyl-carrier protein] methyl ester => Pimeloyl-[acyl-carrier protein]. Reaction R09725. No gene is listed for this step.

## Riboflavin biosynthesis, plants and bacteria, GTP => riboflavin/FMN/FAD (module M00125, partly present)
Step 1: GTP => 2,5-Diamino-6-(5-phospho-D-ribosylamino)pyrimidin-4(3H)-one. GTP + 4 H2O <=> Formate + 2,5-Diamino-6-(5-phospho-D-ribosylamino)pyrimidin-4(3H)-one + 2 Orthophosphate (R00425, EC 3.5.4.25). Catalysed by GTP cyclohydrolase II: ribA (NOVO_03365); 3,4-dihydroxy 2-butanone 4-phosphate synthase / GTP cyclohydrolase II: ribBA (NOVO_08000).
Step 2: 2,5-Diamino-6-(5-phospho-D-ribosylamino)pyrimidin-4(3H)-one => 5-Amino-6-(5'-phosphoribosylamino)uracil. 2,5-Diamino-6-(5-phospho-D-ribosylamino)pyrimidin-4(3H)-one + H2O <=> 5-Amino-6-(5'-phosphoribosylamino)uracil + Ammonia (R03459, EC 3.5.4.26). Catalysed by diaminohydroxyphosphoribosylaminopyrimidine deaminase / 5-amino-6-(5-phosphoribosylamino)uracil reductase: ribD (NOVO_08010).
Step 3: 5-Amino-6-(5'-phosphoribosylamino)uracil => 5-Amino-6-(5'-phospho-D-ribitylamino)uracil. 5-Amino-6-(5'-phospho-D-ribitylamino)uracil + NADP+ <=> 5-Amino-6-(5'-phosphoribosylamino)uracil + NADPH + H+ (R03458, EC 1.1.1.193). Catalysed by diaminohydroxyphosphoribosylaminopyrimidine deaminase / 5-amino-6-(5-phosphoribosylamino)uracil reductase: ribD.
Step 4: 5-Amino-6-(5'-phospho-D-ribitylamino)uracil => 5-Amino-6-(1-D-ribitylamino)uracil. Reaction R07280. No gene is listed for this step.
Step 5: New starting compound: D-Ribulose 5-phosphate => L-3,4-Dihydroxybutan-2-one 4-phosphate. D-Ribulose 5-phosphate <=> L-3,4-Dihydroxybutan-2-one 4-phosphate + Formate (R07281, EC 4.1.99.12). Catalysed by 3,4-dihydroxy 2-butanone 4-phosphate synthase / GTP cyclohydrolase II: ribBA.
Step 6: 5-Amino-6-(1-D-ribitylamino)uracil + L-3,4-Dihydroxybutan-2-one 4-phosphate => 6,7-Dimethyl-8-(D-ribityl)lumazine. 5-Amino-6-(1-D-ribitylamino)uracil + L-3,4-Dihydroxybutan-2-one 4-phosphate <=> 6,7-Dimethyl-8-(D-ribityl)lumazine + 2 H2O + Orthophosphate (R04457, EC 2.5.1.78). Catalysed by 6,7-dimethyl-8-ribityllumazine synthase: ribH (NOVO_07995).
Step 7: 6,7-Dimethyl-8-(D-ribityl)lumazine => Riboflavin. 2 6,7-Dimethyl-8-(D-ribityl)lumazine <=> Riboflavin + 5-Amino-6-(1-D-ribitylamino)uracil (R00066, EC 2.5.1.9). Catalysed by riboflavin synthase: ribE (NOVO_08005).
Step 8: Riboflavin => FMN. ATP + Riboflavin <=> ADP + FMN (R00549, EC 2.7.1.26). Catalysed by riboflavin kinase: ribF_2 (NOVO_07990); riboflavin kinase / FMN adenylyltransferase: ribF_1 (NOVO_03145).
Step 9: FMN => FAD. ATP + FMN <=> Diphosphate + FAD (R00161, EC 2.7.7.2). Catalysed by riboflavin kinase / FMN adenylyltransferase: ribF_1.

## Heme biosynthesis, plants and bacteria, glutamate => heme (module M00121, partly present)
Step 1: L-Glutamate => L-Glutamyl-tRNA(Glu). tRNA(Glu) + L-Glutamate + ATP <=> L-Glutamyl-tRNA(Glu) + Diphosphate + AMP (R05578, EC 6.1.1.17). Catalysed by glutamyl-tRNA synthetase: gltX (NOVO_03050), gltX1 (NOVO_07565).
Step 2: L-Glutamyl-tRNA(Glu) => (S)-4-Amino-5-oxopentanoate. Reaction R04109. No gene is listed for this step.
Step 3: (S)-4-Amino-5-oxopentanoate => 5-Aminolevulinate. Reaction R02272. No gene is listed for this step.
Step 4: 5-Aminolevulinate => Porphobilinogen. 2 5-Aminolevulinate <=> Porphobilinogen + 2 H2O (R00036, EC 4.2.1.24). Catalysed by porphobilinogen synthase: hemB (NOVO_05915).
Step 5: Porphobilinogen => Hydroxymethylbilane. 4 Porphobilinogen + H2O <=> Hydroxymethylbilane + 4 Ammonia (R00084, EC 2.5.1.61). Catalysed by hydroxymethylbilane synthase: hemC (NOVO_02325).
Step 6: Hydroxymethylbilane => Uroporphyrinogen III. Hydroxymethylbilane <=> Uroporphyrinogen III + H2O (R03165, EC 4.2.1.75). Catalysed by uroporphyrinogen-III synthase: NOVO_04900.
Step 7: Uroporphyrinogen III => Coproporphyrinogen III. Uroporphyrinogen III <=> Coproporphyrinogen III + 4 CO2 (R03197, EC 4.1.1.37). Catalysed by uroporphyrinogen decarboxylase: hemE (NOVO_04575).
Step 8: Coproporphyrinogen III => Protoporphyrinogen IX. Coproporphyrinogen III + Oxygen <=> Protoporphyrinogen IX + 2 CO2 + 2 H2O (R03220, EC 1.3.3.3). Catalysed by coproporphyrinogen III oxidase: hemF (NOVO_05310).
Step 9: Protoporphyrinogen IX => Protoporphyrin. Protoporphyrinogen IX + 3 Acceptor <=> Protoporphyrin + 3 Reduced acceptor (R12605, EC 1.3.99.-). Catalysed by protoporphyrinogen IX oxidase: NOVO_04585.
Step 10: Protoporphyrin => Heme. Protoporphyrin + Fe2+ <=> Heme + 2 H+ (R00310, EC 4.98.1.1). Catalysed by protoporphyrin/coproporphyrin ferrochelatase: hemH (NOVO_04580).

## Ubiquinone biosynthesis, prokaryotes, chorismate (+ polyprenyl-PP) => ubiquinol (module M00117, partly present)
Step 1: Chorismate <=> 4-Hydroxybenzoate. Reaction R01302. No gene is listed for this step.
Step 2: 4-Hydroxybenzoate + all-trans-Polyprenyl diphosphate => 4-Hydroxy-3-polyprenylbenzoate. all-trans-Polyprenyl diphosphate + 4-Hydroxybenzoate <=> 4-Hydroxy-3-polyprenylbenzoate + Diphosphate (R05000, EC 2.5.1.39). Catalysed by 4-hydroxybenzoate polyprenyltransferase: ubiA (NOVO_04895).
Step 3: 4-Hydroxy-3-polyprenylbenzoate => 2-Polyprenylphenol. 2-Polyprenylphenol + CO2 <=> 4-Hydroxy-3-polyprenylbenzoate (R04985, EC 4.1.1.98). Catalysed by 4-hydroxy-3-polyprenylbenzoate decarboxylase: ubiD (NOVO_04750); flavin prenyltransferase: bsdB (NOVO_00200).
Step 4: 2-Polyprenylphenol => 2-Polyprenyl-6-hydroxyphenol. Reaction R08768. No gene is listed for this step.
Step 5: 2-Polyprenyl-6-hydroxyphenol => 2-Polyprenyl-6-methoxyphenol. 2-Polyprenyl-6-hydroxyphenol + S-Adenosyl-L-methionine <=> 2-Polyprenyl-6-methoxyphenol + S-Adenosyl-L-homocysteine (R08769, EC 2.1.1.222). Catalysed by 2-polyprenyl-6-hydroxyphenyl methylase / 3-demethylubiquinone-9 3-methyltransferase: ubiG (NOVO_06670).
Step 6: 2-Polyprenyl-6-methoxyphenol => 2-Methoxy-6-all-trans-polyprenyl-1,4-benzoquinol. 2-Polyprenyl-6-methoxyphenol + Oxygen <=> 2-Methoxy-6-all-trans-polyprenyl-1,4-benzoquinol + H2O (R12658, EC 1.14.13.-). Catalysed by 2-octaprenyl-6-methoxyphenol hydroxylase: ubiH (NOVO_05710).
Step 7: 2-Methoxy-6-all-trans-polyprenyl-1,4-benzoquinol => 5-Methoxy-2-methyl-3-(all-trans-polyprenyl)benzene-1,4-diol. S-Adenosyl-L-methionine + 2-Methoxy-6-all-trans-polyprenyl-1,4-benzoquinol <=> S-Adenosyl-L-homocysteine + 5-Methoxy-2-methyl-3-(all-trans-polyprenyl)benzene-1,4-diol (R09737, EC 2.1.1.201). Catalysed by demethylmenaquinone methyltransferase / 2-methoxy-6-polyprenyl-1,4-benzoquinol methylase: ubiE (NOVO_00515).
Step 8: 5-Methoxy-2-methyl-3-(all-trans-polyprenyl)benzene-1,4-diol => 3-Demethylubiquinol. 5-Methoxy-2-methyl-3-(all-trans-polyprenyl)benzene-1,4-diol + Reduced acceptor + Oxygen <=> 3-Demethylubiquinol + Acceptor + H2O (R12067, EC 1.14.99.60). Catalysed by 3-demethoxyubiquinol 3-hydroxylase: coq7 (NOVO_02960).
Step 9: 3-Demethylubiquinol => Ubiquinol. S-Adenosyl-L-methionine + 3-Demethylubiquinol <=> S-Adenosyl-L-homocysteine + Ubiquinol (R12657, EC 2.1.1.64). Catalysed by 2-polyprenyl-6-hydroxyphenyl methylase / 3-demethylubiquinone-9 3-methyltransferase: ubiG.

## De novo pyrimidine biosynthesis, glutamine (+ PRPP) => UMP (module M00051, partly present)
Step 1: L-Glutamine => Carbamoyl phosphate. 2 ATP + L-Glutamine + HCO3- + H2O <=> 2 ADP + Orthophosphate + L-Glutamate + Carbamoyl phosphate (R00575, EC 6.3.5.5). Catalysed by carbamoyl-phosphate synthase large subunit: carB (NOVO_08905), NOVO_09420; carbamoyl-phosphate synthase small subunit: carA (NOVO_08910).
Step 2: Carbamoyl phosphate => N-Carbamoyl-L-aspartate. Carbamoyl phosphate + L-Aspartate <=> Orthophosphate + N-Carbamoyl-L-aspartate (R01397, EC 2.1.3.2). Catalysed by aspartate carbamoyltransferase catalytic subunit: pyrB (NOVO_01885).
Step 3: N-Carbamoyl-L-aspartate => (S)-Dihydroorotate. (S)-Dihydroorotate + H2O <=> N-Carbamoyl-L-aspartate (R01993, EC 3.5.2.3). Catalysed by dihydroorotase: pyrC (NOVO_04200).
Step 4: (S)-Dihydroorotate => Orotate. (S)-Dihydroorotate + Quinone <=> Orotate + Hydroquinone (R01868, EC 1.3.5.2). Catalysed by dihydroorotate dehydrogenase: pyrD (NOVO_07140).
Step 5: Orotate + 5-Phospho-alpha-D-ribose 1-diphosphate => Orotidine 5'-phosphate. Orotidine 5'-phosphate + Diphosphate <=> Orotate + 5-Phospho-alpha-D-ribose 1-diphosphate (R01870, EC 2.4.2.10). Catalysed by orotate phosphoribosyltransferase: pyrE (NOVO_07975).
Step 6: Orotidine 5'-phosphate => UMP. Orotidine 5'-phosphate <=> UMP + CO2 (R00965, EC 4.1.1.23). Catalysed by orotidine-5'-phosphate decarboxylase: NOVO_03595.

## Tetrahydrofolate biosynthesis, mediated by ribA and trpF, GTP => THF (module M00840, partly present)
Step 1: GTP => 2,5-Diamino-6-(5-phospho-D-ribosylamino)pyrimidin-4(3H)-one. Reaction R00425 (ribA, ribBA), as in step 1 of module M00125.
Step 2: 2,5-Diamino-6-(5-phospho-D-ribosylamino)pyrimidin-4(3H)-one => Dihydroneopterin phosphate. Reaction R11072. No gene is listed for this step.
Step 3: Dihydroneopterin phosphate => 7,8-Dihydroneopterin. Reaction R04621. No gene is listed for this step.
Step 4: 7,8-Dihydroneopterin => 6-(Hydroxymethyl)-7,8-dihydropterin. 7,8-Dihydroneopterin <=> Glycolaldehyde + 6-(Hydroxymethyl)-7,8-dihydropterin (R03504, EC 4.1.2.25). Catalysed by 7,8-dihydroneopterin aldolase/epimerase/oxygenase: NOVO_04360.
Step 5: 6-(Hydroxymethyl)-7,8-dihydropterin => 6-Hydroxymethyl-7,8-dihydropterin diphosphate. ATP + 6-(Hydroxymethyl)-7,8-dihydropterin <=> AMP + 6-Hydroxymethyl-7,8-dihydropterin diphosphate (R03503, EC 2.7.6.3). Catalysed by 2-amino-4-hydroxy-6-hydroxymethyldihydropteridine diphosphokinase: folK (NOVO_04355); 2-amino-4-hydroxy-6-hydroxymethyldihydropteridine diphosphokinase / dihydropteroate synthase: folP (NOVO_03610).
Step 6: From the product of step 4: 6-(Hydroxymethyl)-7,8-dihydropterin => Dihydropteroate. 6-(Hydroxymethyl)-7,8-dihydropterin + 4-Aminobenzoate <=> Dihydropteroate + H2O (R03066, EC 2.5.1.15). Catalysed by 2-amino-4-hydroxy-6-hydroxymethyldihydropteridine diphosphokinase / dihydropteroate synthase: folP.
Step 7: From the product of step 5: 6-Hydroxymethyl-7,8-dihydropterin diphosphate => Dihydropteroate. 6-Hydroxymethyl-7,8-dihydropterin diphosphate + 4-Aminobenzoate <=> Diphosphate + Dihydropteroate (R03067, EC 2.5.1.15). Catalysed by 2-amino-4-hydroxy-6-hydroxymethyldihydropteridine diphosphokinase / dihydropteroate synthase: folP.
Step 8: Dihydropteroate => Dihydrofolate. ATP + Dihydropteroate + L-Glutamate <=> ADP + Orthophosphate + Dihydrofolate (R02237, EC 6.3.2.12, 6.3.2.17). Catalysed by dihydrofolate synthase / folylpolyglutamate synthase: folC (NOVO_03590).
Step 9: Dihydrofolate <=> Tetrahydrofolate. Reaction R00936 or R00939. No gene is listed for this step.

## C1-unit interconversion, prokaryotes (module M00140, partly present)
Step 1: Tetrahydrofolate => 5,10-Methylenetetrahydrofolate. 5,10-Methylenetetrahydrofolate + Glycine + H2O <=> Tetrahydrofolate + L-Serine (R00945, EC 2.1.2.1). Catalysed by glycine hydroxymethyltransferase: glyA2 (NOVO_02170).
Step 2: 5,10-Methylenetetrahydrofolate <=> 5,10-Methenyltetrahydrofolate. 5,10-Methylenetetrahydrofolate + NADP+ <=> 5,10-Methenyltetrahydrofolate + NADPH (R01220, EC 1.5.1.5). Catalysed by methylenetetrahydrofolate dehydrogenase (NADP+) / methenyltetrahydrofolate cyclohydrolase: folD (NOVO_01645).
Step 3: 5,10-Methenyltetrahydrofolate <=> 10-Formyltetrahydrofolate. 5,10-Methenyltetrahydrofolate + H2O <=> 10-Formyltetrahydrofolate + H+ (R01655, EC 3.5.4.9). Catalysed by methylenetetrahydrofolate dehydrogenase (NADP+) / methenyltetrahydrofolate cyclohydrolase: folD.
Step 4: 10-Formyltetrahydrofolate => Tetrahydrofolate. Reaction R00943. No gene is listed for this step.

## Coenzyme A biosynthesis, pantothenate => CoA (module M00120, partly present)
Step 1: Pantothenate => D-4'-Phosphopantothenate. ATP + Pantothenate <=> ADP + D-4'-Phosphopantothenate (R03018, EC 2.7.1.33). Catalysed by type III pantothenate kinase: coaX (NOVO_08145).
Step 2: D-4'-Phosphopantothenate => (R)-4'-Phosphopantothenoyl-L-cysteine. Reaction R04230 or R04231. No gene is listed for this step.
Step 3: (R)-4'-Phosphopantothenoyl-L-cysteine => Pantetheine 4'-phosphate. Reaction R03269. No gene is listed for this step.
Step 4: Pantetheine 4'-phosphate => Dephospho-CoA. ATP + Pantetheine 4'-phosphate <=> Diphosphate + Dephospho-CoA (R03035, EC 2.7.7.3). Catalysed by pantetheine-phosphate adenylyltransferase: coaD (NOVO_02605).
Step 5: Dephospho-CoA => CoA. ATP + Dephospho-CoA <=> ADP + CoA (R00130, EC 2.7.1.24). Catalysed by dephospho-CoA kinase: coaE (NOVO_04565).

## Thiamine biosynthesis, archaea, AIR (+ NAD+) => TMP/TPP (module M00896, partly present)
Step 1: Glycine + NAD+ => ADP-5-ethyl-4-methylthiazole-2-carboxylate. Reaction R12026. No gene is listed for this step.
Step 2: ADP-5-ethyl-4-methylthiazole-2-carboxylate => 2-(2-Carboxy-4-methylthiazol-5-yl)ethyl phosphate. Reaction R10711. No gene is listed for this step.
Step 3: New starting compound: Aminoimidazole ribotide => 4-Amino-2-methyl-5-(phosphooxymethyl)pyrimidine. Reaction R03472. No gene is listed for this step.
Step 4: 4-Amino-2-methyl-5-(phosphooxymethyl)pyrimidine => 4-Amino-5-hydroxymethyl-2-methylpyrimidine diphosphate. ATP + 4-Amino-2-methyl-5-(phosphooxymethyl)pyrimidine <=> ADP + 4-Amino-5-hydroxymethyl-2-methylpyrimidine diphosphate (R04509, EC 2.7.4.7). Catalysed by hydroxymethylpyrimidine/phosphomethylpyrimidine kinase: thiD (NOVO_00650).
Step 5: 4-Amino-5-hydroxymethyl-2-methylpyrimidine diphosphate + 2-(2-Carboxy-4-methylthiazol-5-yl)ethyl phosphate => Thiamin monophosphate. 4-Amino-5-hydroxymethyl-2-methylpyrimidine diphosphate + 2-(2-Carboxy-4-methylthiazol-5-yl)ethyl phosphate <=> Thiamin monophosphate + Diphosphate + CO2 (R10712, EC 2.5.1.3). Catalysed by thiamine-phosphate pyrophosphorylase: thiE (NOVO_00660).
Step 6: Thiamin monophosphate => Thiamin diphosphate. ATP + Thiamin monophosphate <=> ADP + Thiamin diphosphate (R00617, EC 2.7.4.16). Catalysed by thiamine-monophosphate kinase: thiL (NOVO_07500).

## Further reactions
  Demethylmenaquinol => Menaquinol. Demethylmenaquinol + S-Adenosyl-L-methionine <=> Menaquinol + S-Adenosyl-L-homocysteine (R09736, EC 2.1.1.163). Catalysed by demethylmenaquinone methyltransferase / 2-methoxy-6-polyprenyl-1,4-benzoquinol methylase: ubiE.
  Coproporphyrin III => Fe-coproporphyrin III. Fe-coproporphyrin III + 2 H+ <=> Coproporphyrin III + Fe2+ (R11329, EC 4.99.1.9). Catalysed by protoporphyrin/coproporphyrin ferrochelatase: hemH.
  L-Tryptophan => L-Formylkynurenine. L-Tryptophan + Oxygen <=> L-Formylkynurenine (R00678, EC 1.13.11.11). Catalysed by tryptophan 2,3-dioxygenase: NOVO_07770.
  Glycine => 5-Aminolevulinate. Succinyl-CoA + Glycine <=> 5-Aminolevulinate + CoA + CO2 (R00830, EC 2.3.1.37). Catalysed by 5-aminolevulinate synthase: hemA (NOVO_03265).
  D-Glucose 1-phosphate => UDP-glucose. UTP + D-Glucose 1-phosphate <=> Diphosphate + UDP-glucose (R00289, EC 2.7.7.9). Catalysed by UTP--glucose-1-phosphate uridylyltransferase: gtaB (NOVO_02845).
  UDP-glucose => UDP-glucuronate. UDP-glucose + H2O + 2 NAD+ <=> UDP-glucuronate + 2 NADH + 2 H+ (R00286, EC 1.1.1.22). Catalysed by UDPglucose 6-dehydrogenase: ywqF (NOVO_02840).
  3-Amino-2-oxopropyl phosphate => Pyridoxine phosphate. 3-Amino-2-oxopropyl phosphate + 1-Deoxy-D-xylulose 5-phosphate <=> Pyridoxine phosphate + Orthophosphate + 2 H2O (R05838, EC 2.6.99.2). Catalysed by pyridoxine 5-phosphate synthase: pdxJ (NOVO_04095).
  Pyridoxine phosphate => Pyridoxal phosphate. Pyridoxine phosphate + Oxygen <=> Hydrogen peroxide + Pyridoxal phosphate (R00278, EC 1.4.3.5). Catalysed by pyridoxamine 5'-phosphate oxidase: pdxH (NOVO_04230).
  L-Valine <=> 3-Methyl-2-oxobutanoic acid. L-Valine + 2-Oxoglutarate <=> 3-Methyl-2-oxobutanoic acid + L-Glutamate (R01214, EC 2.6.1.42). Catalysed by branched-chain amino acid aminotransferase: ilvE (NOVO_08485).
  8-Amino-7-(carboxyamino)nonanoate => Dethiobiotin. 8-Amino-7-(carboxyamino)nonanoate + ATP <=> Dethiobiotin + ADP + Orthophosphate (R12934, EC 6.3.3.3). Catalysed by dethiobiotin synthetase: bioD.
  Heme => Heme O. Heme + H2O + trans,trans-Farnesyl diphosphate <=> Heme O + Diphosphate (R07411, EC 2.5.1.141). Catalysed by heme o synthase: ctaB (NOVO_08035).
  Heme O => Heme A. Heme O + H2O + 2 Acceptor <=> Heme A + 2 Reduced acceptor (R07412, EC 1.17.99.9). Catalysed by heme a synthase: ctaA (NOVO_03270).
  GTP => 7,8-Dihydroneopterin 3'-triphosphate. GTP + H2O <=> 7,8-Dihydroneopterin 3'-triphosphate + Formate (R00424, EC 3.5.4.16). Catalysed by GTP cyclohydrolase IA: folE (NOVO_03250).
  4-Methyl-5-(2-phosphooxyethyl)thiazole + 4-Amino-5-hydroxymethyl-2-methylpyrimidine diphosphate => Thiamin monophosphate. 4-Amino-5-hydroxymethyl-2-methylpyrimidine diphosphate + 4-Methyl-5-(2-phosphooxyethyl)thiazole <=> Diphosphate + Thiamin monophosphate (R03223, EC 2.5.1.3). Catalysed by thiamine-phosphate pyrophosphorylase: thiE.
  NAD+ => NADP+. ATP + NAD+ <=> ADP + NADP+ (R00104, EC 2.7.1.23). Catalysed by NAD+ kinase: ppnK (NOVO_08890).
  Tetrahydrofolate <=> THF-L-glutamate. ATP + Tetrahydrofolate + L-Glutamate <=> ADP + Orthophosphate + THF-L-glutamate (R00942, EC 6.3.2.17). Catalysed by dihydrofolate synthase / folylpolyglutamate synthase: folC.
  UDP-glucuronate <=> UDP-D-galacturonate (R01385, EC 5.1.3.6). Catalysed by UDP-glucuronate 4-epimerase: rfbB (NOVO_02270).
  Thiamine => 5-(2-Hydroxyethyl)-4-methylthiazole + 4-Amino-5-hydroxymethyl-2-methylpyrimidine. Thiamine + H2O <=> 4-Amino-5-hydroxymethyl-2-methylpyrimidine + 5-(2-Hydroxyethyl)-4-methylthiazole + H+ (R02133, EC 3.5.99.2). Catalysed by thiaminase (transcriptional activator TenA): tenA (NOVO_08600).
  4-Amino-5-hydroxymethyl-2-methylpyrimidine => 4-Amino-2-methyl-5-(phosphooxymethyl)pyrimidine. ATP + 4-Amino-5-hydroxymethyl-2-methylpyrimidine <=> ADP + 4-Amino-2-methyl-5-(phosphooxymethyl)pyrimidine (R03471, EC 2.7.1.49). Catalysed by hydroxymethylpyrimidine/phosphomethylpyrimidine kinase: thiD.
  5-(2-Hydroxyethyl)-4-methylthiazole => 4-Methyl-5-(2-phosphooxyethyl)thiazole. ATP + 5-(2-Hydroxyethyl)-4-methylthiazole <=> ADP + 4-Methyl-5-(2-phosphooxyethyl)thiazole (R04448, EC 2.7.1.50). Catalysed by hydroxyethylthiazole kinase: thiM (NOVO_00655).
  Enzyme N6-(dihydrolipoyl)lysine <=> Enzyme N6-(lipoyl)lysine. Enzyme N6-(dihydrolipoyl)lysine + NAD+ <=> Enzyme N6-(lipoyl)lysine + NADH + H+ (R07618, EC 1.8.1.4). Catalysed by dihydrolipoyl dehydrogenase: lpd (NOVO_03505), lpd3 (NOVO_04620).
  L-Methionine => S-Adenosyl-L-methionine. Orthophosphate + Diphosphate + S-Adenosyl-L-methionine <=> ATP + L-Methionine + H2O (R00177, EC 2.5.1.6). Catalysed by S-adenosylmethionine synthetase: metK (NOVO_04775).
  L-Cysteine => [Enzyme]-S-sulfanylcysteine. [Enzyme]-cysteine + L-Cysteine <=> [Enzyme]-S-sulfanylcysteine + L-Alanine (R07460, EC 2.8.1.7). Catalysed by cysteine desulfurase: nifS (NOVO_05085), iscS (NOVO_05090).
  THF-polyglutamate <=> THF-polyglutamate. ATP + THF-polyglutamate(n) + L-Glutamate <=> ADP + Orthophosphate + THF-polyglutamate(n+1) (R04241, EC 6.3.2.17). Catalysed by dihydrofolate synthase / folylpolyglutamate synthase: folC.

## Modules complete in this genome
  Adenine ribonucleotide biosynthesis, IMP => ADP,ATP (M00049)
  Pyrimidine ribonucleotide biosynthesis, UMP => UDP/UTP,CDP/CTP (M00052)
  Glutathione biosynthesis, glutamate => glutathione (M00118)
  Biotin biosynthesis, pimeloyl-ACP/CoA => biotin (M00123)
  Lipoic acid biosynthesis, plants and bacteria, octanoyl-ACP => dihydrolipoyl-E2/H (M00881)
